Valine, leucine, and isoleucine metabolism in an organism or community that the file does not name
Subsystem of SRR9275225.asm1 (Gibbons-Lab/2021_microbiome_course_data), a genome-scale metabolic model of an organism or community that the file does not name. It holds 20 reactions and 16 genes.
The model file names no subsystems; reactions are grouped by the subsystem or pathway that their identifiers have in BiGG, VMH, KEGG or MetaCyc, so a group may be only a fragment of its pathway.

1. 3-hydroxyisobutyryl-CoA hydrolase, EC 3.1.2.4
   (S)-3-Hydroxyisobutyryl-CoA + H2O → 3-Hydroxy-2-methylpropanoate + CoA + H+  (cytosol)
   MetaNetX MNXR137943

2. Acyl CoA dehydrogenase  isobutyryl CoA, EC 1.3.99.2
   2 Isobutyryl-CoA + O2 → 2 2-Methylprop-2-enoyl-CoA + 2 H2O  (cytosol)
   MetaNetX MNXR95362

3. Dihydroxy-acid dehydratase (2,3-dihydroxy-3-methylbutanoate), EC 4.2.1.9
   (R)-2,3-Dihydroxy-3-methylbutanoate → 3-Methyl-2-oxobutanoate + H2O  (cytosol)
   Genes: k141_9_6
   Rhea 24809, 24810; KEGG R04441; MetaNetX MNXR97358

4. 2-isopropylmalate synthase, EC 2.3.3.13
   3-Methyl-2-oxobutanoate + Acetyl-CoA + H2O → 3-Carboxy-3-hydroxy-4-methylpentanoate + CoA + H+  (cytosol)
   Genes: k141_63_19
   Rhea 21524, 21525; KEGG R01213; MetaNetX MNXR100879

5. 2-isopropylmalate hydratase, EC 4.2.1.33
   2-Isopropylmaleate + H2O ⇌ 3-Carboxy-3-hydroxy-4-methylpentanoate  (cytosol)
   Genes: k141_11_17 or k141_11_18 or (k141_11_17 and k141_11_18)
   Rhea 16293, 16294; KEGG R03968; MetaNetX MNXR100826

6. Valine transaminase, EC 2.6.1.42, 2.6.1.6
   2-Oxoglutarate + L-Valine ⇌ 3-Methyl-2-oxobutanoate + L-Glutamate  (cytosol)
   Genes: k141_38_88
   Rhea 24813, 24814; KEGG R01214; MetaNetX MNXR96230

7. Valine-pyruvate aminotransferase, EC 2.6.1.66
   3-Methyl-2-oxobutanoate + L-Alanine ⇌ Pyruvate + L-Valine  (cytosol)
   Genes: k141_61_12 or k141_71_54
   Rhea 22912, 22913; KEGG R01215; MetaNetX MNXR105217

8. 2-aceto-2-hydroxybutanoate synthase, EC 2.2.1.6
   2-Oxobutanoate + H+ + Pyruvate → (S)-2-Aceto-2-hydroxybutanoate + CO2  (cytosol)
   Genes: k141_70_11 or k141_70_12 or (k141_70_11 and k141_70_12)
   Rhea 27654, 27655; KEGG R08648; MetaNetX MNXR95260

9. Ketol-acid reductoisomerase (2-Acetolactate), EC 1.1.1.86
   (S)-2-Aceto-2-hydroxybutanoate + H+ + NADPH ⇌ (R)-2,3-Dihydroxy-3-methylpentanoate + NADP+  (cytosol)
   Genes: k141_63_58 or k141_63_59
   Rhea 13493, 13494; MetaNetX MNXR100902

10. Dihydroxy-acid dehydratase (2,3-dihydroxy-3-methylpentanoate), EC 4.2.1.9
   (R)-2,3-Dihydroxy-3-methylpentanoate → (S)-3-Methyl-2-oxopentanoate + H2O  (cytosol)
   Genes: k141_9_6
   Rhea 27694, 27695; KEGG R05070; MetaNetX MNXR97359

11. Isoleucine transaminase, EC 2.6.1.42
   2-Oxoglutarate + L-Isoleucine ⇌ (S)-3-Methyl-2-oxopentanoate + L-Glutamate  (cytosol)
   Genes: k141_38_88
   Rhea 24801, 24802; KEGG R02199; MetaNetX MNXR96228

12. Leucine transaminase, EC 2.6.1.42, 2.6.1.6, 2.6.1.67
   2-Oxoglutarate + L-Leucine ⇌ 4-Methyl-2-oxopentanoate + L-Glutamate  (cytosol)
   Genes: k141_38_88
   Rhea 18321, 18322; KEGG R01090; MetaNetX MNXR96229

13. Acetolactate synthase, EC 2.2.1.6
   H+ + 2 Pyruvate → (S)-2-Acetolactate + CO2  (cytosol)
   Genes: k141_70_11 or k141_70_12 or (k141_70_11 and k141_70_12)
   Rhea 25249, 25250; KEGG R00226; MetaNetX MNXR95271

14. Ketol-acid reductoisomerase (2,3-dihydroxy-3-methylbutanoate), EC 1.1.1.383, 1.1.1.86
   (R)-2,3-Dihydroxy-3-methylbutanoate + NADP+ ⇌ (S)-2-Acetolactate + H+ + NADPH  (cytosol)
   Genes: k141_63_58 or k141_63_59
   Rhea 22068, 22069; KEGG R04439; MetaNetX MNXR97523

15. IBHH
   2 methylbutyraldehyde + NADH ⇌ H+ + Isobutanol + NAD+  (cytosol)
   Genes: k141_24_154 or k141_24_63

16. 3-isopropylmalate dehydrogenase, EC 1.1.1.85
   3-Carboxy-2-hydroxy-4-methylpentanoate + NAD+ → 3-Carboxy-4-methyl-2-oxopentanoate + H+ + NADH  (cytosol)
   Genes: k141_60_14
   Rhea 10892, 10893; KEGG R04426; MetaNetX MNXR100878

17. 2-Oxo-4-methyl-3-carboxypentanoate decarboxylation, EC 1.1.1.85
   3-Carboxy-4-methyl-2-oxopentanoate + H+ → 4-Methyl-2-oxopentanoate + CO2  (cytosol)
   Genes: k141_60_14 (can also be spontaneous)
   Rhea 25078, 25079; KEGG R01652; MetaNetX MNXR102180

18. 3-isopropylmalate dehydratase, EC 4.2.1.33
   3-Carboxy-2-hydroxy-4-methylpentanoate ⇌ 2-Isopropylmaleate + H2O  (cytosol)
   Genes: k141_11_17 or k141_11_18 or (k141_11_17 and k141_11_18)
   Rhea 10676, 10677; KEGG R04001; MetaNetX MNXR100827

19. L-threonine deaminase, EC 4.3.1.19
   L-Threonine → 2-Oxobutanoate + Ammonium  (cytosol)
   Genes: k141_43_2 or k141_61_139 or k141_70_11 or k141_70_12
   Rhea 22108, 22109; KEGG R00996; MetaNetX MNXR104714

20. Isoleucine biosynthesi step i
   2-Oxobutanoate + Hydroxy ethyl Thiamin diphosphate → (S)-2-Aceto-2-hydroxybutanoate + Thiamine diphosphate  (cytosol)
   Genes: k141_70_11 or (k141_70_11 and k141_70_12)
   MetaNetX MNXR105294

Genes: k141_70_11, k141_70_12, k141_9_6, k141_24_154, k141_24_63, k141_38_88, k141_60_14, k141_11_17, k141_11_18, k141_63_19, k141_63_58, k141_63_59, k141_43_2, k141_61_139, k141_61_12, k141_71_54